# Metabolic pathways - Helicobacter pylori 51 (part 2 of 4)
KEGG pathway hpd01100
Organism: Helicobacter pylori 51 (Prokaryotes > Bacteria > Campylobacterota > Helicobacter)
Projected from a reference pathway through KEGG orthologs, so not all of it need apply to this organism.

## CMP-KDO biosynthesis, ribulose-5P => CMP-KDO (module M00063, complete in this genome)
3. 3-Deoxy-D-manno-octulosonate 8-phosphate <=> 3-Deoxy-D-manno-octulosonate. 3-Deoxy-D-manno-octulosonate 8-phosphate + H2O <=> 3-Deoxy-D-manno-octulosonate + Orthophosphate (R03350, EC 3.1.3.45). Catalysed by 3-deoxy-D-manno-octulosonate 8-phosphate phosphatase (KDO 8-P phosphatase): KHP_1439.
4. 3-Deoxy-D-manno-octulosonate <=> CMP-3-deoxy-D-manno-octulosonate. CTP + 3-Deoxy-D-manno-octulosonate <=> Diphosphate + CMP-3-deoxy-D-manno-octulosonate (R03351, EC 2.7.7.38). Catalysed by 3-deoxy-manno-octulosonate cytidylyltransferase (CMP-KDO synthetase): kdsB (KHP_0229).

## Entner-Doudoroff pathway, glucose-6P => glyceraldehyde-3P + pyruvate (module M00008, complete in this genome)
1. beta-D-Glucose 6-phosphate <=> D-Glucono-1,5-lactone 6-phosphate. beta-D-Glucose 6-phosphate + NADP+ <=> D-Glucono-1,5-lactone 6-phosphate + NADPH + H+ (R02736, EC 1.1.1.363, 1.1.1.49). Catalysed by glucose-6-phosphate 1-dehydrogenase: g6pD (KHP_1001).
2. D-Glucono-1,5-lactone 6-phosphate <=> 6-Phospho-D-gluconate. D-Glucono-1,5-lactone 6-phosphate + H2O <=> 6-Phospho-D-gluconate (R02035, EC 3.1.1.31). Catalysed by 6-phosphogluconolactonase: devB (KHP_1002).
3. 6-Phospho-D-gluconate <=> 2-Dehydro-3-deoxy-6-phospho-D-gluconate. 6-Phospho-D-gluconate <=> 2-Dehydro-3-deoxy-6-phospho-D-gluconate + H2O (R02036, EC 4.2.1.12). Catalysed by phosphogluconate dehydratase: edd (KHP_1000).
4. 2-Dehydro-3-deoxy-6-phospho-D-gluconate <=> D-Glyceraldehyde 3-phosphate + Pyruvate (R05605, EC 4.1.2.14). Catalysed by 2-dehydro-3-deoxyphosphogluconate aldolase / (4S)-4-hydroxy-2-oxoglutarate aldolase: eda (KHP_0999).

## Fatty acid biosynthesis, initiation (module M00082, complete in this genome)
1. Acetyl-CoA <=> Malonyl-CoA. ATP + Acetyl-CoA + HCO3- <=> ADP + Orthophosphate + Malonyl-CoA (R00742, EC 6.4.1.2). Catalysed by acetyl-CoA carboxylase, biotin carboxylase subunit: accC (KHP_0986); acetyl-CoA carboxylase carboxyl transferase subunit alpha: accA (KHP_0762); acetyl-CoA carboxylase carboxyl transferase subunit beta: accD (KHP_0888); acetyl-CoA carboxylase biotin carboxyl carrier protein: accB (KHP_0985).
2. Malonyl-CoA <=> Malonyl-[acyl-carrier protein]. Malonyl-CoA + Acyl-carrier protein <=> CoA + Malonyl-[acyl-carrier protein] (R01626, EC 2.3.1.39). Catalysed by [acyl-carrier-protein] S-malonyltransferase: fabD (KHP_0094).
3. From the substrate of step 1: Acetyl-CoA <=> Acetyl-[acyl-carrier protein]. Reaction R01624. No gene is listed for this step.
4. Acetyl-[acyl-carrier protein] + Malonyl-[acyl-carrier protein] <=> Acetoacetyl-[acp]. Reaction R04355 (fabB), as in step 1 of module M00083.
Alternative to steps 3-4: Acetyl-CoA + Malonyl-[acyl-carrier protein] <=> Acetoacetyl-[acp]. Acetyl-CoA + Malonyl-[acyl-carrier protein] <=> Acetoacetyl-[acp] + CoA + CO2 (R10707, EC 2.3.1.180). Catalysed by 3-oxoacyl-[acyl-carrier-protein] synthase III: fabH (KHP_0201).

## Thiamine salvage pathway, HMP/HET => TMP (module M00899, complete in this genome)
1. 5-(2-Hydroxyethyl)-4-methylthiazole <=> 4-Methyl-5-(2-phosphooxyethyl)thiazole. ATP + 5-(2-Hydroxyethyl)-4-methylthiazole <=> ADP + 4-Methyl-5-(2-phosphooxyethyl)thiazole (R04448, EC 2.7.1.50). Catalysed by hydroxyethylthiazole kinase: thiM (KHP_0483).
2. New starting compound: 4-Amino-5-hydroxymethyl-2-methylpyrimidine <=> 4-Amino-2-methyl-5-(phosphooxymethyl)pyrimidine. ATP + 4-Amino-5-hydroxymethyl-2-methylpyrimidine <=> ADP + 4-Amino-2-methyl-5-(phosphooxymethyl)pyrimidine (R03471, EC 2.7.1.49). Catalysed by hydroxymethylpyrimidine/phosphomethylpyrimidine kinase: thi (KHP_0484).
3. 4-Amino-2-methyl-5-(phosphooxymethyl)pyrimidine <=> 4-Amino-5-hydroxymethyl-2-methylpyrimidine diphosphate. ATP + 4-Amino-2-methyl-5-(phosphooxymethyl)pyrimidine <=> ADP + 4-Amino-5-hydroxymethyl-2-methylpyrimidine diphosphate (R04509, EC 2.7.4.7). Catalysed by hydroxymethylpyrimidine/phosphomethylpyrimidine kinase: thi.
4. 4-Amino-5-hydroxymethyl-2-methylpyrimidine diphosphate + 4-Methyl-5-(2-phosphooxyethyl)thiazole <=> Thiamin monophosphate. 4-Amino-5-hydroxymethyl-2-methylpyrimidine diphosphate + 4-Methyl-5-(2-phosphooxyethyl)thiazole <=> Diphosphate + Thiamin monophosphate (R03223, EC 2.5.1.3). Catalysed by thiamine-phosphate pyrophosphorylase: thiB (KHP_0485).

## UDP-Glc biosynthesis, Glc => UDP-Glc (module M00549, complete in this genome)
1. alpha-D-Glucose <=> alpha-D-Glucose 6-phosphate. ATP + alpha-D-Glucose <=> ADP + alpha-D-Glucose 6-phosphate (R01786, EC 2.7.1.2). Catalysed by glucokinase: glk (KHP_1003).
2. alpha-D-Glucose 6-phosphate <=> D-Glucose 1-phosphate. D-Glucose 1-phosphate <=> alpha-D-Glucose 6-phosphate (R00959, EC 5.4.2.2). Catalysed by phosphomannomutase / phosphoglucomutase: manB (KHP_1171).
3. D-Glucose 1-phosphate <=> UDP-glucose. UTP + D-Glucose 1-phosphate <=> Diphosphate + UDP-glucose (R00289, EC 2.7.7.9). Catalysed by UTP--glucose-1-phosphate uridylyltransferase: galU (KHP_0675).

## Phosphatidylethanolamine (PE) biosynthesis, PA => PS => PE (module M00093, complete in this genome)
1. Phosphatidate <=> CDP-diacylglycerol. CTP + Phosphatidate <=> Diphosphate + CDP-diacylglycerol (R01799, EC 2.7.7.41). Catalysed by phosphatidate cytidylyltransferase: cdsA (KHP_0215).
2. CDP-diacylglycerol <=> Phosphatidylserine. CDP-diacylglycerol + L-Serine <=> CMP + Phosphatidylserine (R01800, EC 2.7.8.8). Catalysed by CDP-diacylglycerol---serine O-phosphatidyltransferase: pssA (KHP_0364).
3. Phosphatidylserine <=> Phosphatidylethanolamine. Phosphatidylserine <=> Phosphatidylethanolamine + CO2 (R02055, EC 4.1.1.65). Catalysed by phosphatidylserine decarboxylase: psd (KHP_0045).

## Cysteine biosynthesis, serine => cysteine (module M00021, complete in this genome)
1. L-Serine <=> O-Acetyl-L-serine. L-Serine + Acetyl-CoA <=> O-Acetyl-L-serine + CoA (R00586, EC 2.3.1.30). Catalysed by serine O-acetyltransferase: cysE (KHP_1107).
2. O-Acetyl-L-serine + Hydrogen sulfide <=> L-Cysteine. O-Acetyl-L-serine + Hydrogen sulfide <=> L-Cysteine + Acetate (R00897, EC 2.5.1.47). Catalysed by cysteine synthase: cysK (KHP_0110).

## Proline degradation, proline => glutamate (module M00970, complete in this genome)
1. L-Proline <=> (S)-1-Pyrroline-5-carboxylate. L-Proline + Quinone <=> (S)-1-Pyrroline-5-carboxylate + Hydroquinone (R01253, EC 1.5.5.2). Catalysed by RHH-type transcriptional regulator, proline utilization regulon repressor / proline dehydrogenase / delta 1-pyrroline-5-carboxylate dehydrogenase: putA (KHP_0065).
2. (S)-1-Pyrroline-5-carboxylate <=> L-Glutamate 5-semialdehyde. L-Glutamate 5-semialdehyde <=> (S)-1-Pyrroline-5-carboxylate + H2O (R03314). Non-enzymatic.
3. L-Glutamate 5-semialdehyde <=> L-Glutamate. L-Glutamate 5-semialdehyde + NADP+ + H2O <=> L-Glutamate + NADPH + H+ (R13148, EC 1.2.1.88). Catalysed by RHH-type transcriptional regulator, proline utilization regulon repressor / proline dehydrogenase / delta 1-pyrroline-5-carboxylate dehydrogenase: putA.

## GDP-L-Fuc biosynthesis, GDP-Man => GDP-L-Fuc (module M01016, complete in this genome)
1. GDP-mannose <=> GDP-4-dehydro-6-deoxy-D-mannose. GDP-mannose <=> GDP-4-dehydro-6-deoxy-D-mannose + H2O (R00888, EC 4.2.1.47). Catalysed by GDPmannose 4,6-dehydratase: gmd (KHP_1238).
2. GDP-4-dehydro-6-deoxy-D-mannose <=> GDP-L-fucose. GDP-L-fucose + NADP+ <=> GDP-4-dehydro-6-deoxy-D-mannose + NADPH + H+ (R05692, EC 1.1.1.271). Catalysed by GDP-L-fucose synthase: fcl (KHP_1237).

## Citrate cycle (TCA cycle, Krebs cycle) (module M00009, partly present)
1. Acetyl-CoA + Oxaloacetate <=> Citrate. Reaction R00351 (gltA), as in step 1 of module M00010.
2. Citrate <=> Isocitrate. Reaction R01325 (acnB), as in step 2 of module M00010. Then: Reaction R01900 (acnB), as in step 2 of module M00010. Alternatively: Reaction R01324 (acnB), as in step 2 of module M00010.
3. Isocitrate <=> 2-Oxoglutarate. Reaction R01899 (icd), as in step 3 of module M00010. Then: Reaction R00268 (icd), as in step 3 of module M00010. Alternatively: Reaction R00267 (icd), as in step 3 of module M00010.
4. 2-Oxoglutarate + Enzyme N6-(lipoyl)lysine => [Dihydrolipoyllysine-residue succinyltransferase] S-succinyldihydrolipoyllysine. Reaction R00621 then R03316 or R01700. No gene is listed for this step.
5. [Dihydrolipoyllysine-residue succinyltransferase] S-succinyldihydrolipoyllysine => Succinyl-CoA + Enzyme N6-(dihydrolipoyl)lysine. Reaction R02570. No gene is listed for this step.
6. Enzyme N6-(dihydrolipoyl)lysine <=> Enzyme N6-(lipoyl)lysine. Reaction R07618. No gene is listed for this step.
Alternative to steps 4-5: 2-Oxoglutarate <=> Succinyl-CoA. 2 Reduced ferredoxin + Succinyl-CoA + CO2 + 2 H+ <=> 2 Oxidized ferredoxin + 2-Oxoglutarate + CoA (R01197, EC 1.2.7.11, 1.2.7.3). Catalysed by 2-oxoglutarate/2-oxoacid ferredoxin oxidoreductase subunit alpha: oorA (KHP_0728); 2-oxoglutarate/2-oxoacid ferredoxin oxidoreductase subunit beta: oorB (KHP_0727); 2-oxoglutarate ferredoxin oxidoreductase subunit delta: oorD (KHP_0729); 2-oxoglutarate ferredoxin oxidoreductase subunit gamma: oorC (KHP_0726).
7. Succinyl-CoA <=> Succinate. Reaction R00405 or R00432 or R00727 or R10343. No gene is listed for this step.
8. Succinate <=> Fumarate. Quinone + Succinate <=> Hydroquinone + Fumarate (R02164, EC 1.3.5.1). Catalysed by succinate dehydrogenase flavoprotein subunit: frdA (KHP_0191); succinate dehydrogenase iron-sulfur subunit: frdB (KHP_0190); succinate dehydrogenase subunit C: frdC (KHP_0192).
9. Fumarate <=> (S)-Malate. (S)-Malate <=> Fumarate + H2O (R01082, EC 4.2.1.2). Catalysed by fumarate hydratase, class II: fumC (KHP_1218).
10. (S)-Malate <=> Oxaloacetate. (S)-Malate + Quinone <=> Oxaloacetate + Hydroquinone (R00361, EC 1.1.5.4). Catalysed by malate dehydrogenase (quinone): mqo (KHP_0090).

## Reductive pentose phosphate cycle (Calvin cycle) (module M00165, partly present)
1. CO2 + D-Ribulose 1,5-bisphosphate <=> 3-Phospho-D-glycerate. Reaction R00024. No gene is listed for this step.
2. 3-Phospho-D-glycerate <=> 3-Phospho-D-glyceroyl phosphate. ATP + 3-Phospho-D-glycerate <=> ADP + 3-Phospho-D-glyceroyl phosphate (R01512, EC 2.7.2.3). Catalysed by phosphoglycerate kinase: pgk (KHP_0056).
3. 3-Phospho-D-glyceroyl phosphate <=> D-Glyceraldehyde 3-phosphate. D-Glyceraldehyde 3-phosphate + Orthophosphate + NAD+ <=> 3-Phospho-D-glyceroyl phosphate + NADH + H+ (R01061, EC 1.2.1.12). Catalysed by glyceraldehyde 3-phosphate dehydrogenase (phosphorylating): gap (KHP_0055), gap (KHP_0859).
4. D-Glyceraldehyde 3-phosphate <=> Glycerone phosphate (R01015, EC 5.3.1.1). Catalysed by triosephosphate isomerase (TIM): tpi (KHP_0193).
5. D-Glyceraldehyde 3-phosphate + Glycerone phosphate <=> D-Fructose 1,6-bisphosphate. D-Fructose 1,6-bisphosphate <=> Glycerone phosphate + D-Glyceraldehyde 3-phosphate (R01068, EC 4.1.2.13). Catalysed by fructose-bisphosphate aldolase, class II: fba (KHP_0173).
6. D-Fructose 1,6-bisphosphate <=> D-Fructose 6-phosphate. D-Fructose 1,6-bisphosphate + H2O <=> D-Fructose 6-phosphate + Orthophosphate (R00762, EC 3.1.3.11). Catalysed by fructose-1,6-bisphosphatase I: fbp (KHP_1402).
7. D-Fructose 6-phosphate + D-Glyceraldehyde 3-phosphate <=> D-Erythrose 4-phosphate + D-Xylulose 5-phosphate. Reaction R01067 (tktA), as in step 1 of module M00007.
8. D-Erythrose 4-phosphate + Glycerone phosphate <=> Sedoheptulose 1,7-bisphosphate. Sedoheptulose 1,7-bisphosphate <=> Glycerone phosphate + D-Erythrose 4-phosphate (R01829, EC 4.1.2.13). Catalysed by fructose-bisphosphate aldolase, class II: fba.
9. From the product of step 7: D-Erythrose 4-phosphate + D-Fructose 6-phosphate <=> Sedoheptulose 7-phosphate + D-Glyceraldehyde 3-phosphate. Reaction R08575 (tal), as in step 2 of module M00007.
10. From the product of step 8: Sedoheptulose 1,7-bisphosphate <=> Sedoheptulose 7-phosphate. Reaction R01845. No gene is listed for this step.
11. Sedoheptulose 7-phosphate + D-Glyceraldehyde 3-phosphate <=> D-Ribose 5-phosphate + D-Xylulose 5-phosphate. Reaction R01641 (tktA), as in step 3 of module M00007.
12. D-Ribose 5-phosphate <=> D-Ribulose 5-phosphate. Reaction R01056 (lacA), as in step 5 of module M00007.
13. From the product of step 11: D-Xylulose 5-phosphate <=> D-Ribulose 5-phosphate. Reaction R01529 (rpe), as in step 4 of module M00007.
14. D-Ribulose 5-phosphate <=> D-Ribulose 1,5-bisphosphate. Reaction R01523. No gene is listed for this step.

## Pentose phosphate pathway (Pentose phosphate cycle) (module M00004, partly present)
1. beta-D-Glucose 6-phosphate <=> D-Glucono-1,5-lactone 6-phosphate. Reaction R02736 (g6pD), as in step 1 of module M00008. Alternatively: beta-D-Glucose 6-phosphate + NAD+ <=> D-Glucono-1,5-lactone 6-phosphate + NADH + H+ (R10907, EC 1.1.1.363). Catalysed by glucose-6-phosphate 1-dehydrogenase: g6pD.
2. D-Glucono-1,5-lactone 6-phosphate <=> 6-Phospho-D-gluconate. Reaction R02035 (devB), as in step 2 of module M00008.
3. 6-Phospho-D-gluconate <=> D-Ribulose 5-phosphate. Reaction R01528 or R10221. No gene is listed for this step.
4. D-Ribulose 5-phosphate <=> D-Xylulose 5-phosphate. Reaction R01529 (rpe), as in step 4 of module M00007.
5. From the product of step 3: D-Ribulose 5-phosphate <=> D-Ribose 5-phosphate. Reaction R01056 (lacA), as in step 5 of module M00007.
6. D-Ribose 5-phosphate + D-Xylulose 5-phosphate <=> Sedoheptulose 7-phosphate + D-Glyceraldehyde 3-phosphate. Reaction R01641 (tktA), as in step 3 of module M00007.
7. Sedoheptulose 7-phosphate + D-Glyceraldehyde 3-phosphate <=> D-Erythrose 4-phosphate + D-Fructose 6-phosphate. Reaction R08575 (tal), as in step 2 of module M00007.
8. D-Erythrose 4-phosphate + D-Xylulose 5-phosphate <=> D-Fructose 6-phosphate + D-Glyceraldehyde 3-phosphate. Reaction R01067 (tktA), as in step 1 of module M00007.
9. D-Fructose 6-phosphate <=> alpha-D-Glucose 6-phosphate. alpha-D-Glucose 6-phosphate <=> D-Fructose 6-phosphate (R13199, EC 5.3.1.9). Catalysed by glucose-6-phosphate isomerase: pgi (KHP_1062).
10. alpha-D-Glucose 6-phosphate <=> beta-D-Glucose 6-phosphate (R02739, EC 5.3.1.9). Catalysed by glucose-6-phosphate isomerase: pgi.

## Tetrahydrofolate biosynthesis, GTP => THF (module M00126, partly present)
1. GTP <=> Formamidopyrimidine nucleoside triphosphate. Reaction R00428 (folE_2, KHP_0897), as in step 1 of module M00988.
2. Formamidopyrimidine nucleoside triphosphate <=> 2,5-Diaminopyrimidine nucleoside triphosphate. Reaction R05046 (folE_2, KHP_0897), as in step 2 of module M00988.
3. 2,5-Diaminopyrimidine nucleoside triphosphate <=> 2,5-Diamino-6-(5'-triphosphoryl-3',4'-trihydroxy-2'-oxopentyl)-amino-4-oxopyrimidine. Reaction R05048 (folE_2, KHP_0897), as in step 3 of module M00988.
4. 2,5-Diamino-6-(5'-triphosphoryl-3',4'-trihydroxy-2'-oxopentyl)-amino-4-oxopyrimidine <=> 7,8-Dihydroneopterin 3'-triphosphate. Reaction R04639 (folE_2, KHP_0897), as in step 4 of module M00988.
5. 7,8-Dihydroneopterin 3'-triphosphate <=> Dihydroneopterin phosphate. Reaction R04638. No gene is listed for this step.
6. Dihydroneopterin phosphate <=> 7,8-Dihydroneopterin. Reaction R04621. No gene is listed for this step.
7. 7,8-Dihydroneopterin <=> 6-(Hydroxymethyl)-7,8-dihydropterin. 7,8-Dihydroneopterin <=> Glycolaldehyde + 6-(Hydroxymethyl)-7,8-dihydropterin (R03504, EC 4.1.2.25). Catalysed by 7,8-dihydroneopterin aldolase/epimerase/oxygenase: folB (KHP_1362).
8. 6-(Hydroxymethyl)-7,8-dihydropterin <=> 6-Hydroxymethyl-7,8-dihydropterin diphosphate. ATP + 6-(Hydroxymethyl)-7,8-dihydropterin <=> AMP + 6-Hydroxymethyl-7,8-dihydropterin diphosphate (R03503, EC 2.7.6.3). Catalysed by 2-amino-4-hydroxy-6-hydroxymethyldihydropteridine diphosphokinase: folK (KHP_0399).
9. From the product of step 7: 6-(Hydroxymethyl)-7,8-dihydropterin <=> Dihydropteroate. 6-(Hydroxymethyl)-7,8-dihydropterin + 4-Aminobenzoate <=> Dihydropteroate + H2O (R03066, EC 2.5.1.15). Catalysed by dihydropteroate synthase: folP (KHP_1128).
10. From the product of step 8: 6-Hydroxymethyl-7,8-dihydropterin diphosphate <=> Dihydropteroate. 6-Hydroxymethyl-7,8-dihydropterin diphosphate + 4-Aminobenzoate <=> Diphosphate + Dihydropteroate (R03067, EC 2.5.1.15). Catalysed by dihydropteroate synthase: folP.
11. Dihydropteroate <=> Dihydrofolate. ATP + Dihydropteroate + L-Glutamate <=> ADP + Orthophosphate + Dihydrofolate (R02237, EC 6.3.2.12, 6.3.2.17). Catalysed by dihydrofolate synthase / folylpolyglutamate synthase: folC (KHP_1417).
12. Dihydrofolate <=> Tetrahydrofolate. Reaction R00936 or R00939. No gene is listed for this step.

## KDO2-lipid A biosynthesis, Raetz pathway, LpxL-LpxM type (module M00060, partly present)
1. UDP-N-acetyl-alpha-D-glucosamine <=> UDP-3-O-(3-hydroxytetradecanoyl)-N-acetylglucosamine. (3R)-3-Hydroxytetradecanoyl-[acyl-carrier protein] + UDP-N-acetyl-alpha-D-glucosamine <=> Acyl-carrier protein + UDP-3-O-(3-hydroxytetradecanoyl)-N-acetylglucosamine (R04567, EC 2.3.1.129). Catalysed by UDP-N-acetylglucosamine acyltransferase: lpxA (KHP_0028).
2. UDP-3-O-(3-hydroxytetradecanoyl)-N-acetylglucosamine <=> UDP-3-O-(3-hydroxytetradecanoyl)-D-glucosamine. UDP-3-O-(3-hydroxytetradecanoyl)-N-acetylglucosamine + H2O <=> UDP-3-O-(3-hydroxytetradecanoyl)-D-glucosamine + Acetate (R04587, EC 3.5.1.108). Catalysed by UDP-3-O-[3-hydroxymyristoyl] N-acetylglucosamine deacetylase: lpxC (KHP_0383).
3. UDP-3-O-(3-hydroxytetradecanoyl)-D-glucosamine <=> UDP-2,3-bis(3-hydroxytetradecanoyl)glucosamine. UDP-3-O-(3-hydroxytetradecanoyl)-D-glucosamine + (3R)-3-Hydroxytetradecanoyl-[acyl-carrier protein] <=> UDP-2,3-bis(3-hydroxytetradecanoyl)glucosamine + Acyl-carrier protein (R04550, EC 2.3.1.191). Catalysed by UDP-3-O-[3-hydroxymyristoyl] glucosamine N-acyltransferase: lpxD (KHP_0195).
4. UDP-2,3-bis(3-hydroxytetradecanoyl)glucosamine <=> Lipid X. UDP-2,3-bis(3-hydroxytetradecanoyl)glucosamine + H2O <=> UMP + Lipid X (R04549, EC 3.6.1.54). Catalysed by UDP-2,3-diacylglucosamine hydrolase: KHP_0962.
5. UDP-2,3-bis(3-hydroxytetradecanoyl)glucosamine + Lipid X <=> Lipid A disaccharide. UDP-2,3-bis(3-hydroxytetradecanoyl)glucosamine + Lipid X <=> UDP + Lipid A disaccharide (R04606, EC 2.4.1.182). Catalysed by lipid-A-disaccharide synthase: lpxB (KHP_0465).
6. Lipid A disaccharide <=> 2,3,2'3'-Tetrakis(3-hydroxytetradecanoyl)-D-glucosaminyl-1,6-beta-D-glucosamine 1,4'-bisphosphate. ATP + Lipid A disaccharide <=> ADP + 2,3,2'3'-Tetrakis(3-hydroxytetradecanoyl)-D-glucosaminyl-1,6-beta-D-glucosamine 1,4'-bisphosphate (R04657, EC 2.7.1.130). Catalysed by tetraacyldisaccharide 4'-kinase: lpxK (KHP_0321).
7. 2,3,2'3'-Tetrakis(3-hydroxytetradecanoyl)-D-glucosaminyl-1,6-beta-D-glucosamine 1,4'-bisphosphate <=> 3-Deoxy-D-manno-octulosonyl-lipid IV(A). 2,3,2'3'-Tetrakis(3-hydroxytetradecanoyl)-D-glucosaminyl-1,6-beta-D-glucosamine 1,4'-bisphosphate + CMP-3-deoxy-D-manno-octulosonate <=> 3-Deoxy-D-manno-octulosonyl-lipid IV(A) + CMP (R04658, EC 2.4.99.12). Catalysed by 3-deoxy-D-manno-octulosonic-acid transferase: kdtA (KHP_0895).
8. 3-Deoxy-D-manno-octulosonyl-lipid IV(A) <=> KDO2-lipid IVA. 3-Deoxy-D-manno-octulosonyl-lipid IV(A) + CMP-3-deoxy-D-manno-octulosonate <=> KDO2-lipid IVA + CMP (R05074, EC 2.4.99.13). Catalysed by 3-deoxy-D-manno-octulosonic-acid transferase: kdtA.
9. KDO2-lipid IVA <=> Lauroyl-KDO2-lipid IV(A). Dodecanoyl-[acyl-carrier protein] + KDO2-lipid IVA <=> Lauroyl-KDO2-lipid IV(A) + Acyl-carrier protein (R05146, EC 2.3.1.241). Catalysed by Kdo2-lipid IVA lauroyltransferase/acyltransferase: ibpB (KHP_0278).
10. Lauroyl-KDO2-lipid IV(A) <=> KDO2-lipid A. Reaction R05075. No gene is listed for this step.

## Lysine biosynthesis, succinyl-DAP pathway, aspartate => lysine (module M00016, partly present)
1. L-Aspartate <=> 4-Phospho-L-aspartate. Reaction R00480 (lysC), as in step 1 of module M00018.
2. 4-Phospho-L-aspartate <=> L-Aspartate 4-semialdehyde. Reaction R02291 (asd), as in step 2 of module M00018.
3. L-Aspartate 4-semialdehyde <=> (2S,4S)-4-Hydroxy-2,3,4,5-tetrahydrodipicolinate. L-Aspartate 4-semialdehyde + Pyruvate <=> (2S,4S)-4-Hydroxy-2,3,4,5-tetrahydrodipicolinate + H2O (R10147, EC 4.3.3.7). Catalysed by 4-hydroxy-tetrahydrodipicolinate synthase: dapA (KHP_0421).
4. (2S,4S)-4-Hydroxy-2,3,4,5-tetrahydrodipicolinate <=> 2,3,4,5-Tetrahydrodipicolinate. 2,3,4,5-Tetrahydrodipicolinate + NAD+ + H2O <=> (2S,4S)-4-Hydroxy-2,3,4,5-tetrahydrodipicolinate + NADH + H+ (R04198, EC 1.17.1.8). Catalysed by 4-hydroxy-tetrahydrodipicolinate reductase: dapB (KHP_0808). Alternatively: 2,3,4,5-Tetrahydrodipicolinate + NADP+ + H2O <=> (2S,4S)-4-Hydroxy-2,3,4,5-tetrahydrodipicolinate + NADPH + H+ (R04199, EC 1.17.1.8). Catalysed by 4-hydroxy-tetrahydrodipicolinate reductase: dapB.
5. 2,3,4,5-Tetrahydrodipicolinate <=> N-Succinyl-2-L-amino-6-oxoheptanedioate. Succinyl-CoA + 2,3,4,5-Tetrahydrodipicolinate + H2O <=> CoA + N-Succinyl-2-L-amino-6-oxoheptanedioate (R04365, EC 2.3.1.117). Catalysed by 2,3,4,5-tetrahydropyridine-2,6-dicarboxylate N-succinyltransferase: dapD (KHP_0693).
6. N-Succinyl-2-L-amino-6-oxoheptanedioate <=> N-Succinyl-LL-2,6-diaminoheptanedioate. Reaction R04475. No gene is listed for this step.
7. N-Succinyl-LL-2,6-diaminoheptanedioate <=> LL-2,6-Diaminoheptanedioate. N-Succinyl-LL-2,6-diaminoheptanedioate + H2O <=> Succinate + LL-2,6-Diaminoheptanedioate (R02734, EC 3.5.1.18). Catalysed by succinyl-diaminopimelate desuccinylase: dapE (KHP_0212).
8. LL-2,6-Diaminoheptanedioate <=> meso-2,6-Diaminoheptanedioate (R02735, EC 5.1.1.7). Catalysed by diaminopimelate epimerase: dapF (KHP_0752).
9. meso-2,6-Diaminoheptanedioate <=> L-Lysine. meso-2,6-Diaminoheptanedioate <=> L-Lysine + CO2 (R00451, EC 4.1.1.20). Catalysed by diaminopimelate decarboxylase: lysA (KHP_0287).

## Reductive citrate cycle (Arnon-Buchanan cycle) (module M00173, partly present)
1. Acetyl-CoA <=> Pyruvate. 2 Reduced ferredoxin + Acetyl-CoA + CO2 + 2 H+ <=> 2 Oxidized ferredoxin + Pyruvate + CoA (R01196, EC 1.2.7.1, 1.2.7.11). Catalysed by pyruvate ferredoxin oxidoreductase alpha subunit: porA (KHP_1011); pyruvate ferredoxin oxidoreductase beta subunit: porB (KHP_1012); pyruvate ferredoxin oxidoreductase delta subunit: porD (KHP_1010); pyruvate ferredoxin oxidoreductase gamma subunit: porG (KHP_1009); 2-oxoglutarate/2-oxoacid ferredoxin oxidoreductase subunit alpha: oorA; 2-oxoglutarate/2-oxoacid ferredoxin oxidoreductase subunit beta: oorB. Alternatively: Pyruvate + CoA + Oxidized flavodoxin <=> Acetyl-CoA + CO2 + Reduced flavodoxin (R10866, EC 1.2.8.1). Catalysed by pyruvate synthase (flavodoxin) subunit A: porA; pyruvate synthase (flavodoxin) subunit B: porB; pyruvate synthase (flavodoxin) subunit C: porG; pyruvate synthase (flavodoxin) subunit D: porD.
2. Pyruvate <=> Phosphoenolpyruvate. ATP + Pyruvate + H2O <=> AMP + Phosphoenolpyruvate + Orthophosphate (R00199, EC 2.7.9.2). Catalysed by pyruvate, water dikinase: ppsA (KHP_0121).
3. Phosphoenolpyruvate <=> Oxaloacetate. Reaction R00345. No gene is listed for this step.
4. Oxaloacetate <=> (S)-Malate. Reaction R00342. No gene is listed for this step.
5. (S)-Malate <=> Fumarate. Reaction R01082 (fumC), as in step 9 of module M00009.
6. Fumarate <=> Succinate. Reaction R02164 (frdA, frdB, frdC), as in step 8 of module M00009.
7. Succinate <=> Succinyl-CoA. Reaction R00405. No gene is listed for this step.
8. Succinyl-CoA <=> 2-Oxoglutarate. Reaction R01197 (oorA, oorB, oorD, oorC), as in the alternative to steps 4-5 of module M00009.
9. 2-Oxoglutarate <=> Isocitrate. Reaction R00267 (icd), as in step 3 of module M00010.
10. Isocitrate <=> cis-Aconitate. Reaction R01900 (acnB), as in step 2 of module M00010.
11. cis-Aconitate <=> Citrate. Reaction R01325 (acnB), as in step 2 of module M00010.
12. Citrate <=> (3S)-Citryl-CoA. Reaction R01322. No gene is listed for this step.
13. (3S)-Citryl-CoA <=> Oxaloacetate + Acetyl-CoA. Reaction R00354. No gene is listed for this step.

## Pimeloyl-ACP biosynthesis, BioC-BioH pathway, malonyl-ACP => pimeloyl-ACP (module M00572, partly present)
1. Malonyl-[acyl-carrier protein] <=> Malonyl-[acp] methyl ester. S-Adenosyl-L-methionine + Malonyl-[acyl-carrier protein] <=> S-Adenosyl-L-homocysteine + Malonyl-[acp] methyl ester (R09543, EC 2.1.1.197). Catalysed by malonyl-CoA O-methyltransferase: bioC (KHP_1150).
2. Malonyl-[acp] methyl ester <=> 3-Ketoglutaryl-[acp] methyl ester. Malonyl-[acp] methyl ester + Malonyl-[acyl-carrier protein] <=> 3-Ketoglutaryl-[acp] methyl ester + CO2 + Acyl-carrier protein (R10115, EC 2.3.1.179). Catalysed by 3-oxoacyl-[acyl-carrier-protein] synthase II: fabB.
3. 3-Ketoglutaryl-[acp] methyl ester <=> 3-Hydroxyglutaryl-[acp] methyl ester. 3-Ketoglutaryl-[acp] methyl ester + NADPH + H+ <=> 3-Hydroxyglutaryl-[acp] methyl ester + NADP+ (R10116, EC 1.1.1.100). Catalysed by 3-oxoacyl-[acyl-carrier protein] reductase: fabG.
4. 3-Hydroxyglutaryl-[acp] methyl ester <=> Enoylglutaryl-[acp] methyl ester. 3-Hydroxyglutaryl-[acp] methyl ester <=> Enoylglutaryl-[acp] methyl ester + H2O (R10117, EC 4.2.1.59). Catalysed by 3-hydroxyacyl-[acyl-carrier-protein] dehydratase: fabZ.
5. Enoylglutaryl-[acp] methyl ester <=> Glutaryl-[acp] methyl ester. Enoylglutaryl-[acp] methyl ester + NADPH + H+ <=> Glutaryl-[acp] methyl ester + NADP+ (R10118, EC 1.3.1.10). Catalysed by enoyl-[acyl-carrier protein] reductase I: fabI.
6. Glutaryl-[acp] methyl ester <=> 3-Ketopimeloyl-[acp] methyl ester. Glutaryl-[acp] methyl ester + Malonyl-[acyl-carrier protein] <=> 3-Ketopimeloyl-[acp] methyl ester + CO2 + Acyl-carrier protein (R10119, EC 2.3.1.179). Catalysed by 3-oxoacyl-[acyl-carrier-protein] synthase II: fabB.
7. 3-Ketopimeloyl-[acp] methyl ester <=> 3-Hydroxypimeloyl-[acp] methyl ester. 3-Ketopimeloyl-[acp] methyl ester + NADPH + H+ <=> 3-Hydroxypimeloyl-[acp] methyl ester + NADP+ (R10120, EC 1.1.1.100). Catalysed by 3-oxoacyl-[acyl-carrier protein] reductase: fabG.
8. 3-Hydroxypimeloyl-[acp] methyl ester <=> Enoylpimeloyl-[acp] methyl ester. 3-Hydroxypimeloyl-[acp] methyl ester <=> Enoylpimeloyl-[acp] methyl ester + H2O (R10121, EC 4.2.1.59). Catalysed by 3-hydroxyacyl-[acyl-carrier-protein] dehydratase: fabZ.
9. Enoylpimeloyl-[acp] methyl ester <=> Pimeloyl-[acyl-carrier protein] methyl ester. Enoylpimeloyl-[acp] methyl ester + NADPH + H+ <=> Pimeloyl-[acyl-carrier protein] methyl ester + NADP+ (R10122, EC 1.3.1.10). Catalysed by enoyl-[acyl-carrier protein] reductase I: fabI.
10. Pimeloyl-[acyl-carrier protein] methyl ester <=> Pimeloyl-[acyl-carrier protein]. Reaction R09725. No gene is listed for this step.

## Riboflavin biosynthesis, plants and bacteria, GTP => riboflavin/FMN/FAD (module M00125, partly present)
1. GTP <=> 2,5-Diamino-6-(5-phospho-D-ribosylamino)pyrimidin-4(3H)-one. GTP + 4 H2O <=> Formate + 2,5-Diamino-6-(5-phospho-D-ribosylamino)pyrimidin-4(3H)-one + 2 Orthophosphate (R00425, EC 3.5.4.25). Catalysed by GTP cyclohydrolase II: ribA (KHP_0526); 3,4-dihydroxy 2-butanone 4-phosphate synthase / GTP cyclohydrolase II: ribBA (KHP_0524).
2. 2,5-Diamino-6-(5-phospho-D-ribosylamino)pyrimidin-4(3H)-one <=> 5-Amino-6-(5'-phosphoribosylamino)uracil. 2,5-Diamino-6-(5-phospho-D-ribosylamino)pyrimidin-4(3H)-one + H2O <=> 5-Amino-6-(5'-phosphoribosylamino)uracil + Ammonia (R03459, EC 3.5.4.26). Catalysed by diaminohydroxyphosphoribosylaminopyrimidine deaminase / 5-amino-6-(5-phosphoribosylamino)uracil reductase: ribD (KHP_1357).
3. 5-Amino-6-(5'-phosphoribosylamino)uracil <=> 5-Amino-6-(5'-phospho-D-ribitylamino)uracil. 5-Amino-6-(5'-phospho-D-ribitylamino)uracil + NADP+ <=> 5-Amino-6-(5'-phosphoribosylamino)uracil + NADPH + H+ (R03458, EC 1.1.1.193). Catalysed by diaminohydroxyphosphoribosylaminopyrimidine deaminase / 5-amino-6-(5-phosphoribosylamino)uracil reductase: ribD.
4. 5-Amino-6-(5'-phospho-D-ribitylamino)uracil <=> 5-Amino-6-(1-D-ribitylamino)uracil. Reaction R07280. No gene is listed for this step.
5. New starting compound: D-Ribulose 5-phosphate <=> L-3,4-Dihydroxybutan-2-one 4-phosphate. D-Ribulose 5-phosphate <=> L-3,4-Dihydroxybutan-2-one 4-phosphate + Formate (R07281, EC 4.1.99.12). Catalysed by 3,4-dihydroxy 2-butanone 4-phosphate synthase / GTP cyclohydrolase II: ribBA.
6. 5-Amino-6-(1-D-ribitylamino)uracil + L-3,4-Dihydroxybutan-2-one 4-phosphate <=> 6,7-Dimethyl-8-(D-ribityl)lumazine. 5-Amino-6-(1-D-ribitylamino)uracil + L-3,4-Dihydroxybutan-2-one 4-phosphate <=> 6,7-Dimethyl-8-(D-ribityl)lumazine + 2 H2O + Orthophosphate (R04457, EC 2.5.1.78). Catalysed by 6,7-dimethyl-8-ribityllumazine synthase: ribE (KHP_0002).
7. 6,7-Dimethyl-8-(D-ribityl)lumazine <=> Riboflavin. 2 6,7-Dimethyl-8-(D-ribityl)lumazine <=> Riboflavin + 5-Amino-6-(1-D-ribitylamino)uracil (R00066, EC 2.5.1.9). Catalysed by riboflavin synthase: ribC (KHP_1443).
8. Riboflavin <=> FMN. ATP + Riboflavin <=> ADP + FMN (R00549, EC 2.7.1.26). Catalysed by riboflavin kinase / FMN adenylyltransferase: ribC (KHP_0351).
9. FMN <=> FAD. ATP + FMN <=> Diphosphate + FAD (R00161, EC 2.7.7.2). Catalysed by riboflavin kinase / FMN adenylyltransferase: ribC.

## Glycolysis (Embden-Meyerhof pathway), glucose => pyruvate (module M00001, partly present)
1. alpha-D-Glucose <=> alpha-D-Glucose 6-phosphate. Reaction R01786 (glk), as in step 1 of module M00549.
2. alpha-D-Glucose 6-phosphate <=> D-Fructose 6-phosphate. Reaction R13199 (pgi), as in step 9 of module M00004.
3. D-Fructose 6-phosphate <=> D-Fructose 1,6-bisphosphate. Reaction R00756 or R05805. No gene is listed for this step.
4. D-Fructose 1,6-bisphosphate <=> Glycerone phosphate + D-Glyceraldehyde 3-phosphate. Reaction R01068 (fba), as in step 5 of module M00165.
5. Glycerone phosphate <=> D-Glyceraldehyde 3-phosphate. Reaction R01015 (tpi), as in step 4 of module M00165.
6. D-Glyceraldehyde 3-phosphate <=> 3-Phospho-D-glyceroyl phosphate. Reaction R01061 (gap), as in step 3 of module M00165.
7. 3-Phospho-D-glyceroyl phosphate <=> 3-Phospho-D-glycerate. Reaction R01512 (pgk), as in step 2 of module M00165.
8. 3-Phospho-D-glycerate <=> 2-Phospho-D-glycerate. 2-Phospho-D-glycerate <=> 3-Phospho-D-glycerate (R01518, EC 5.4.2.12). Catalysed by 2,3-bisphosphoglycerate-independent phosphoglycerate mutase: pgm (KHP_0907).
9. 2-Phospho-D-glycerate <=> Phosphoenolpyruvate. 2-Phospho-D-glycerate <=> Phosphoenolpyruvate + H2O (R00658, EC 4.2.1.11). Catalysed by enolase 1/2/3: eno (KHP_0153).
10. Phosphoenolpyruvate <=> Pyruvate. Reaction R00200. No gene is listed for this step.

## C5 isoprenoid biosynthesis, non-mevalonate pathway (module M00096, partly present)
1. D-Glyceraldehyde 3-phosphate + Pyruvate <=> 1-Deoxy-D-xylulose 5-phosphate. Pyruvate + D-Glyceraldehyde 3-phosphate <=> 1-Deoxy-D-xylulose 5-phosphate + CO2 (R05636, EC 2.2.1.7). Catalysed by 1-deoxy-D-xylulose-5-phosphate synthase: dxs (KHP_0343).
2. 1-Deoxy-D-xylulose 5-phosphate <=> 2-C-Methyl-D-erythritol 4-phosphate. 2-C-Methyl-D-erythritol 4-phosphate + NADP+ <=> 1-Deoxy-D-xylulose 5-phosphate + NADPH + H+ (R05688, EC 1.1.1.267). Catalysed by 1-deoxy-D-xylulose-5-phosphate reductoisomerase: dxr (KHP_0216).
3. 2-C-Methyl-D-erythritol 4-phosphate <=> 4-(Cytidine 5'-diphospho)-2-C-methyl-D-erythritol. 2-C-Methyl-D-erythritol 4-phosphate + CTP <=> 4-(Cytidine 5'-diphospho)-2-C-methyl-D-erythritol + Diphosphate (R05633, EC 2.7.7.60). Catalysed by 2-C-methyl-D-erythritol 4-phosphate cytidylyltransferase / 2-C-methyl-D-erythritol 2,4-cyclodiphosphate synthase: ispDF (KHP_0415).
4. 4-(Cytidine 5'-diphospho)-2-C-methyl-D-erythritol <=> 2-Phospho-4-(cytidine 5'-diphospho)-2-C-methyl-D-erythritol. 4-(Cytidine 5'-diphospho)-2-C-methyl-D-erythritol + ATP <=> 2-Phospho-4-(cytidine 5'-diphospho)-2-C-methyl-D-erythritol + ADP (R05634, EC 2.7.1.148). Catalysed by 4-diphosphocytidyl-2-C-methyl-D-erythritol kinase: ispE (KHP_1294).
5. 2-Phospho-4-(cytidine 5'-diphospho)-2-C-methyl-D-erythritol <=> 2-C-Methyl-D-erythritol 2,4-cyclodiphosphate. 2-Phospho-4-(cytidine 5'-diphospho)-2-C-methyl-D-erythritol <=> 2-C-Methyl-D-erythritol 2,4-cyclodiphosphate + CMP (R05637, EC 4.6.1.12). Catalysed by 2-C-methyl-D-erythritol 4-phosphate cytidylyltransferase / 2-C-methyl-D-erythritol 2,4-cyclodiphosphate synthase: ispDF.
6. 2-C-Methyl-D-erythritol 2,4-cyclodiphosphate <=> 1-Hydroxy-2-methyl-2-butenyl 4-diphosphate. 2-C-Methyl-D-erythritol 2,4-cyclodiphosphate + 2 Reduced ferredoxin <=> 1-Hydroxy-2-methyl-2-butenyl 4-diphosphate + H2O + 2 Oxidized ferredoxin (R08689, EC 1.17.7.1). Catalysed by (E)-4-hydroxy-3-methylbut-2-enyl-diphosphate synthase: gcpE (KHP_0694). Alternatively: 1-Hydroxy-2-methyl-2-butenyl 4-diphosphate + H2O + Oxidized flavodoxin <=> 2-C-Methyl-D-erythritol 2,4-cyclodiphosphate + Reduced flavodoxin (R10859, EC 1.17.7.3). Catalysed by (E)-4-hydroxy-3-methylbut-2-enyl-diphosphate synthase: gcpE.
